One subsystem of AGORA2 Helicobacter pylori Hp H 19, a genome-scale metabolic model of Helicobacter pylori Hp H 19, version 2.01: 148 reactions and 33 genes.
Reactions are grouped by the subsystem they have in other AGORA2 strains.

reaction | equation | compartment | EC | gene rule | PMID
S-adenosylhomocysteine nucleosidase | S-Adenosyl-L-homocysteine + Water -> Adenine + S-Ribosyl-L-homocysteine | cytoplasm | 3.2.2.9 | - | -
14-methyl-hexa-decanoyl-ACP[acyl-carrier-protein] transferase | 14-methyl-hexa-decanoyl-ACP + Coenzyme A <-> acyl carrier protein + fa12coa,Anteiso-C17:0 CoA Anteisoheptadecanoyl-CoA | cytoplasm | 2.3.1.180 | AYS47_RS01455 or WP_001199005.1 | -
2-methylbutanoyl-CoA[acyl-carrier-protein] transferase | 2-methylbutanoyl-CoA(4-) + acyl carrier protein <-> 2-methylbutanoyl-ACP,2-methylbutyryl-ACP + Coenzyme A | cytoplasm | 2.3.1.180 | WP_001199005.1 or AYS47_RS01455 | -
12-methyl-tetra-decanoyl-ACP[acyl-carrier-protein] transferase | 12-methyl-tetra-decanoyl-ACP + Coenzyme A <-> acyl carrier protein + fa4coa,Anteiso-C15:0 CoA Anteisopentadecanoyl-CoA | cytoplasm | 2.3.1.180 | WP_001199005.1 or AYS47_RS01455 | -
2-methylpropionyl-CoA[acyl-carrier-protein] transferase | acyl carrier protein + isobutyryl-CoA(4-) <-> 2-methylpropionyl-ACP,isobutyryl-ACP + Coenzyme A | cytoplasm | 2.3.1.180 | AYS47_RS01455 or WP_001199005.1 | -
14-methyl-pentadecanoyl-ACP[acyl-carrier-protein] transferase | 14-methyl-pentadecanoyl-ACP + Coenzyme A <-> acyl carrier protein + fa6coa,Iso-C16:0 CoA Isohexadecanoyl-CoA | cytoplasm | 2.3.1.180 | AYS47_RS01455 or WP_001199005.1 | -
15-methyl-hexa-decanoyl-ACP[acyl-carrier-protein] transferase | 15-methyl-hexa-decanoyl-ACP + Coenzyme A <-> acyl carrier protein + fa11coa, Iso-C17:0 CoA Isoheptadecanoyl-CoA | cytoplasm | 2.3.1.180 | WP_001199005.1 or AYS47_RS01455 | -
13-methyl-tetra-decanoyl-ACP[acyl-carrier-protein] transferase | 13-methyl-tetra-decanoyl-ACP + Coenzyme A <-> acyl carrier protein + fa3coa,Iso-C15:0 CoA Isopentadecanoyl-CoA | cytoplasm | 2.3.1.180 | WP_001199005.1 or AYS47_RS01455 | -
12-methyl-tridecanoyl-ACP[acyl-carrier-protein] transferase | 12-methyl-tridecanoyl-ACP + Coenzyme A <-> acyl carrier protein + fa1coa,Iso-C14:0 CoA Isotetradecanoyl-CoA | cytoplasm | 2.3.1.180 | WP_001199005.1 or AYS47_RS01455 | -
3-methylbutanoyl-CoA[acyl-carrier-protein] transferase | acyl carrier protein + Isovaleryl-CoA <-> 3-methylbutanoyl-ACP,isovaleryl-ACP + Coenzyme A | cytoplasm | 2.3.1.180 | AYS47_RS01455 or WP_001199005.1 | -
Malonyl CoAacyl carrier protein S malonyltransferase | acyl carrier protein + Malonyl-CoA -> Coenzyme A + Malonyl-[acyl-carrier protein] | cytoplasm | - | AYS47_RS01455 or WP_001199005.1 | -
hexadecanoyl-ACP[acyl-carrier-protein] transferase | Coenzyme A + Palmitoyl-ACP (n-C16:0ACP) <-> acyl carrier protein + Palmitoyl-CoA (n-C16:0CoA) | cytoplasm | 2.3.1.180 | AYS47_RS01455 or WP_001199005.1 | -
stearyl-ACP[acyl-carrier-protein] transferase | Coenzyme A + Octadecanoyl-ACP (n-C18:0ACP) <-> acyl carrier protein + Stearoyl-CoA (n-C18:0CoA) | cytoplasm | 2.3.1.180 | WP_001199005.1 or AYS47_RS01455 | -
tetradecanoyl-ACP[acyl-carrier-protein] transferase | Coenzyme A + Myristoyl-ACP (n-C14:0ACP) <-> acyl carrier protein + Tetradecanoyl-CoA (n-C14:0CoA) | cytoplasm | 2.3.1.180 | AYS47_RS01455 or WP_001199005.1 | -
myristoyl-1-acylglycerol-3-phosphate O-acyltransferase | 1-tetradecanoyl-sn-glycerol 3-phosphate + Tetradecanoyl-CoA (n-C14:0CoA) -> Coenzyme A + 1,2-ditetradecanoyl-sn-glycerol 3-phosphate | cytoplasm | 2.3.1.51 | WP_000841252.1 or AYS47_RS07545 | -
CDP-diacylglycerol synthetase (n-C14:0) | CTP + proton + 1,2-ditetradecanoyl-sn-glycerol 3-phosphate -> CDP-1,2-ditetradecanoylglycerol + Diphosphate | cytoplasm | 2.7.7.41 | WP_000656962.1 or AYS47_RS02055 | -
CDP-Diacylglycerol pyrophostatase (n-C14:0) | CDP-1,2-ditetradecanoylglycerol + Water -> CMP + 2 proton + 1,2-ditetradecanoyl-sn-glycerol 3-phosphate | cytoplasm | 3.6.1.26 | AYS47_RS05675 | -
Phosphatidylglycerol synthase (n-C14:0) | CDP-1,2-ditetradecanoylglycerol + Glycerol 3-phosphate -> CMP + proton + Phosphatidylglycerophosphate (ditetradecanoyl, n-C14:0) | cytoplasm | 2.7.8.5 | WP_001892874.1 or AYS47_RS03105 | -
phosphatidylglycerol phosphate phosphatase (n-C14:0) | Water + Phosphatidylglycerophosphate (ditetradecanoyl, n-C14:0) -> Phosphatidylglycerol (ditetradecanoyl, n-C14:0) + hydrogenphosphate | cytoplasm | 3.1.3.27 | WP_000357113.1 or AYS47_RS05000 | -
myristoyl-cardiolipin synthase | 2 Phosphatidylglycerol (ditetradecanoyl, n-C14:0) <-> cardiolipin (tetratetradecanoyl, n-C14:0) + Glycerol | cytoplasm | 2.7.8.- | AYS47_RS01925 | -
palmitoyl-cardiolipin synthase | 2 Phosphatidylglycerol (dihexadecanoyl, n-C16:0) <-> cardiolipin (tetrahexadecanoyl, n-C16:0) + Glycerol | cytoplasm | 2.7.8.- | AYS47_RS01925 | -
stearoyl-cardiolipin synthase | 2 Phosphatidylglycerol (dioctadecanoyl, n-C18:0) <-> cardiolipin (tetraoctadecanoyl, n-C18:0) + Glycerol | cytoplasm | 2.7.8.- | AYS47_RS01925 | -
anteisopentadecanoyl-cardiolipin synthase | 2 Phosphatidylglycerol (12-methyl-tetradecanoyl, anteiso-C15) <-> cardiolipin (12-methyl-tetradecanoyl, anteiso-C15) + Glycerol | cytoplasm | 2.7.8.- | AYS47_RS01925 | -
anteisoheptadecanoyl-cardiolipin synthase | 2 Phosphatidylglycerol (14-methyl-hexadecanoyl, anteiso-C17) <-> cardiolipin (14-methyl-hexadecanoyl, anteiso-C17) + Glycerol | cytoplasm | 2.7.8.- | AYS47_RS01925 | -
isotetradecanoyl-cardiolipin synthase | 2 Phosphatidylglycerol (12-methyltridecanoyl, iso-C14) <-> cardiolipin (12-methyl-tridecanoyl, iso-C14) + Glycerol | cytoplasm | 2.7.8.- | AYS47_RS01925 | -
isopentadecanoyl-cardiolipin synthase | 2 Phosphatidylglycerol (13-methyltetradecanoyl, iso-C15) <-> cardiolipin (13-methyl-tetradecanoyl, iso-C15) + Glycerol | cytoplasm | 2.7.8.- | AYS47_RS01925 | -
isohexadecanoyl-cardiolipin synthase | 2 Phosphatidylglycerol (14-methylpentadecanoyl, iso-C16) <-> cardiolipin (14-methyl-pentadecanoyl, iso-C16) + Glycerol | cytoplasm | 2.7.8.- | AYS47_RS01925 | -
isoheptadecanoyl-cardiolipin synthase | 2 Phosphatidylglycerol (15-methyl-hexadecanoyl, iso-C17) <-> cardiolipin (15-methyl-hexadecanoyl, iso-C17) + Glycerol | cytoplasm | 2.7.8.- | AYS47_RS01925 | -
Phosphatidylserine syntase (n-C14:0) | CDP-1,2-ditetradecanoylglycerol + L-serine -> CMP + proton + phosphatidylserine (ditetradecanoyl, n-C14:0) | cytoplasm | 2.7.8.8 | AYS47_RS02835 or WP_001122212.1 | -
Phosphatidylserine decarboxylase (n-C14:0) | proton + phosphatidylserine (ditetradecanoyl, n-C14:0) -> Carbon dioxide + phosphatidylethanolamine (ditetradecanoyl, n-C14:0) | cytoplasm | 4.1.1.65 | WP_000226181.1 | -
stearoyl-1-acylglycerol-3-phosphate O-acyltransferase | 1-octadecanoyl-sn-glycerol 3-phosphate + Stearoyl-CoA (n-C18:0CoA) -> Coenzyme A + 1,2-dioctadecanoyl-sn-glycerol 3-phosphate | cytoplasm | 2.3.1.51 | AYS47_RS07545 or WP_000841252.1 | -
CDP-diacylglycerol synthetase (n-C18:0) | CTP + proton + 1,2-dioctadecanoyl-sn-glycerol 3-phosphate -> CDP-1,2-dioctadecanoylglycerol + Diphosphate | cytoplasm | 2.7.7.41 | WP_000656962.1 or AYS47_RS02055 | -
CDP-Diacylglycerol pyrophostatase (n-C18:0) | CDP-1,2-dioctadecanoylglycerol + Water -> CMP + 2 proton + 1,2-dioctadecanoyl-sn-glycerol 3-phosphate | cytoplasm | 3.6.1.26 | AYS47_RS05675 | -
Phosphatidylglycerol synthase (n-C18:0) | CDP-1,2-dioctadecanoylglycerol + Glycerol 3-phosphate -> CMP + proton + Phosphatidylglycerophosphate (dioctadecanoyl, n-C18:0) | cytoplasm | 2.7.8.5 | AYS47_RS03105 or WP_001892874.1 | -
phosphatidylglycerol phosphate phosphatase (n-C18:0) | Water + Phosphatidylglycerophosphate (dioctadecanoyl, n-C18:0) -> Phosphatidylglycerol (dioctadecanoyl, n-C18:0) + hydrogenphosphate | cytoplasm | 3.1.3.27 | WP_000357113.1 or AYS47_RS05000 | -
Phosphatidylserine syntase (n-C18:0) | CDP-1,2-dioctadecanoylglycerol + L-serine -> CMP + proton + phosphatidylserine (dioctadecanoyl, n-C18:0) | cytoplasm | 2.7.8.8 | WP_001122212.1 or AYS47_RS02835 | -
Phosphatidylserine decarboxylase (n-C18:0) | proton + phosphatidylserine (dioctadecanoyl, n-C18:0) -> Carbon dioxide + phosphatidylethanolamine (dioctadecanoyl, n-C18:0) | cytoplasm | 4.1.1.65 | WP_000226181.1 | -
palmitoyl-1-acylglycerol-3-phosphate O-acyltransferase | 1-hexadecanoyl-sn-glycerol 3-phosphate + Palmitoyl-CoA (n-C16:0CoA) -> Coenzyme A + 1,2-dihexadecanoyl-sn-glycerol 3-phosphate | cytoplasm | 2.3.1.51 | AYS47_RS07545 or WP_000841252.1 | -
CDP-diacylglycerol synthetase (n-C16:0) | CTP + proton + 1,2-dihexadecanoyl-sn-glycerol 3-phosphate -> CDP-1,2-dihexadecanoylglycerol + Diphosphate | cytoplasm | 2.7.7.41 | WP_000656962.1 or AYS47_RS02055 | -
CDP-Diacylglycerol pyrophostatase (n-C16:0) | CDP-1,2-dihexadecanoylglycerol + Water -> CMP + 2 proton + 1,2-dihexadecanoyl-sn-glycerol 3-phosphate | cytoplasm | 3.6.1.26 | AYS47_RS05675 | -
Phosphatidylglycerol synthase (n-C16:0) | CDP-1,2-dihexadecanoylglycerol + Glycerol 3-phosphate -> CMP + proton + Phosphatidylglycerophosphate (dihexadecanoyl, n-C16:0) | cytoplasm | 2.7.8.5 | WP_001892874.1 or AYS47_RS03105 | -
phosphatidylglycerol phosphate phosphatase (n-C16:0) | Water + Phosphatidylglycerophosphate (dihexadecanoyl, n-C16:0) -> Phosphatidylglycerol (dihexadecanoyl, n-C16:0) + hydrogenphosphate | cytoplasm | 3.1.3.27 | AYS47_RS05000 or WP_000357113.1 | -
Phosphatidylserine syntase (n-C16:0) | CDP-1,2-dihexadecanoylglycerol + L-serine -> CMP + proton + phosphatidylserine (dihexadecanoyl, n-C16:0) | cytoplasm | 2.7.8.8 | WP_001122212.1 or AYS47_RS02835 | -
Phosphatidylserine decarboxylase (n-C16:0) | proton + phosphatidylserine (dihexadecanoyl, n-C16:0) -> Carbon dioxide + phosphatidylethanolamine (dihexadecanoyl, n-C16:0) | cytoplasm | 4.1.1.65 | WP_000226181.1 | -
isotetradecanoyl-1-acylglycerol-3-phosphate O-acyltransferase | 1-isotetradecanoyl-sn-glycerol 3-phosphate (12-methyl-tridecanoyl, iso-C14) + fa1coa,Iso-C14:0 CoA Isotetradecanoyl-CoA -> Coenzyme A + proton + 1,2-diisotetradecanoyl-sn-glycerol 3-phosphate (12-methyl-tridecanoyl, iso-C14) | cytoplasm | 2.3.1.51 | AYS47_RS07545 or WP_000841252.1 | -
isotetradecanoyl-phosphatidate cytidylyltransferase | CTP + proton + 1,2-diisotetradecanoyl-sn-glycerol 3-phosphate (12-methyl-tridecanoyl, iso-C14) -> CDP-1,2-diisotetradecanoylglycerol (12-methyl-tridecanoyl, iso-C14) + Diphosphate | cytoplasm | 2.7.7.41 | WP_000656962.1 or AYS47_RS02055 | -
isotetradecanoyl-CDPdiacylglycerolsn-glycerol-3-phosphate 3-phosphatidyltransferase | CDP-1,2-diisotetradecanoylglycerol (12-methyl-tridecanoyl, iso-C14) + Glycerol 3-phosphate -> CMP + proton + Phosphatidylglycerophosphate (12-methyltridecanoyl, iso-C14) | cytoplasm | 2.7.8.5 | WP_001892874.1 or AYS47_RS03105 | -
isotetradecanoyl-Phosphatidylglycerophosphate phosphohydrolase | Water + Phosphatidylglycerophosphate (12-methyltridecanoyl, iso-C14) -> Phosphatidylglycerol (12-methyltridecanoyl, iso-C14) + hydrogenphosphate | cytoplasm | 3.1.3.27 | WP_000357113.1 or AYS47_RS05000 | -
isotetradecanoyl-CDPdiacylglycerol-serine O-phosphatidyltransferase | CDP-1,2-diisotetradecanoylglycerol (12-methyl-tridecanoyl, iso-C14) + L-serine -> CMP + proton + Phosphatidylserine (12-methyl-tridecanoyl, iso-C14) | cytoplasm | 2.7.8.8 | WP_001122212.1 or AYS47_RS02835 | -
isotetradecanoyl-phosphatidylserine decarboxylase | proton + Phosphatidylserine (12-methyl-tridecanoyl, iso-C14) -> Carbon dioxide + Phosphatidylethanolamine (12-methyl-tridecanoyl, iso-C14) | cytoplasm | 4.1.1.65 | WP_000226181.1 | -
isotetradecanoyl-glycerol-3-phosphate O-acyltransferase | Glycerol 3-phosphate + proton + fa1coa,Iso-C14:0 CoA Isotetradecanoyl-CoA -> 1-isotetradecanoyl-sn-glycerol 3-phosphate (12-methyl-tridecanoyl, iso-C14) + Coenzyme A | cytoplasm | 2.3.1.15 | WP_001877123.1 or (AYS47_RS01980 and AYS47_RS00525) | -
isopentadecanoyl-1-acylglycerol-3-phosphate O-acyltransferase | 1-isopentadecanoyl-sn-glycerol 3-phosphate (13-methyl-tetradecanoyl, iso-C15) + fa3coa,Iso-C15:0 CoA Isopentadecanoyl-CoA -> Coenzyme A + proton + 1,2-diisopentadecanoyl-sn-glycerol 3-phosphate (13-methyl-tetradecanoyl, iso-C15) | cytoplasm | 2.3.1.51 | WP_000841252.1 or AYS47_RS07545 | -
isopentadecanoyl-phosphatidate cytidylyltransferase | CTP + proton + 1,2-diisopentadecanoyl-sn-glycerol 3-phosphate (13-methyl-tetradecanoyl, iso-C15) -> CDP-1,2-diisopentadecanoylglycerol (13-methyl-tetradecanoyl, iso-C15) + Diphosphate | cytoplasm | 2.7.7.41 | WP_000656962.1 or AYS47_RS02055 | -
isopentadecanoyl-CDPdiacylglycerolsn-glycerol-3-phosphate 3-phosphatidyltransferase | CDP-1,2-diisopentadecanoylglycerol (13-methyl-tetradecanoyl, iso-C15) + Glycerol 3-phosphate -> CMP + proton + Phosphatidylglycerophosphate (13-methyltetradecanoyl, iso-C15) | cytoplasm | 2.7.8.5 | WP_001892874.1 or AYS47_RS03105 | -
isopentadecanoyl-Phosphatidylglycerophosphate phosphohydrolase | Water + Phosphatidylglycerophosphate (13-methyltetradecanoyl, iso-C15) -> Phosphatidylglycerol (13-methyltetradecanoyl, iso-C15) + hydrogenphosphate | cytoplasm | 3.1.3.27 | AYS47_RS05000 or WP_000357113.1 | -
isopentadecanoyl-CDPdiacylglycerol-serine O-phosphatidyltransferase | CDP-1,2-diisopentadecanoylglycerol (13-methyl-tetradecanoyl, iso-C15) + L-serine -> CMP + proton + Phosphatidylserine (13-methyl-tetradecanoyl, iso-C15) | cytoplasm | 2.7.8.8 | AYS47_RS02835 or WP_001122212.1 | -
isopentadecanoyl-phosphatidylserine decarboxylase | proton + Phosphatidylserine (13-methyl-tetradecanoyl, iso-C15) -> Carbon dioxide + Phosphatidylethanolamine (13-methyl-tetradecanoyl, iso-C15) | cytoplasm | 4.1.1.65 | WP_000226181.1 | -
isopentadecanoyl-glycerol-3-phosphate O-acyltransferase | Glycerol 3-phosphate + proton + fa3coa,Iso-C15:0 CoA Isopentadecanoyl-CoA -> 1-isopentadecanoyl-sn-glycerol 3-phosphate (13-methyl-tetradecanoyl, iso-C15) + Coenzyme A | cytoplasm | 2.3.1.15 | WP_001877123.1 or (AYS47_RS01980 and AYS47_RS00525) | -
isoheptadecanoyl-1-acylglycerol-3-phosphate O-acyltransferase | 1-isoheptadecanoyl-sn-glycerol 3-phosphate (15-methyl-hexadecanoyl, iso-C17) + fa11coa, Iso-C17:0 CoA Isoheptadecanoyl-CoA -> Coenzyme A + 1,2-diisoheptadecanoyl-sn-glycerol 3-phosphate (15-methyl-hexadecanoyl, iso-C17) | cytoplasm | 2.3.1.51 | WP_000841252.1 or AYS47_RS07545 | -
isoheptadecanoyl-phosphatidate cytidylyltransferase | CTP + proton + 1,2-diisoheptadecanoyl-sn-glycerol 3-phosphate (15-methyl-hexadecanoyl, iso-C17) -> CDP-1,2-diisoheptadecanoylglycerol (15-methyl-hexadecanoyl, iso-C17) + Diphosphate | cytoplasm | 2.7.7.41 | AYS47_RS02055 or WP_000656962.1 | -
isoheptadecanoyl-CDPdiacylglycerolsn-glycerol-3-phosphate 3-phosphatidyltransferase | CDP-1,2-diisoheptadecanoylglycerol (15-methyl-hexadecanoyl, iso-C17) + Glycerol 3-phosphate -> CMP + proton + Phosphatidylglycerophosphate (15-methyl-hexadecanoyl, iso-C17) | cytoplasm | 2.7.8.5 | AYS47_RS03105 or WP_001892874.1 | -
isoheptadecanoyl-Phosphatidylglycerophosphate phosphohydrolase | Water + Phosphatidylglycerophosphate (15-methyl-hexadecanoyl, iso-C17) -> Phosphatidylglycerol (15-methyl-hexadecanoyl, iso-C17) + hydrogenphosphate | cytoplasm | 3.1.3.27 | AYS47_RS05000 or WP_000357113.1 | -
isoheptadecanoyl-CDPdiacylglycerol-serine O-phosphatidyltransferase | CDP-1,2-diisoheptadecanoylglycerol (15-methyl-hexadecanoyl, iso-C17) + L-serine -> CMP + proton + Phosphatidylserine (15-methyl-hexadecanoyl, iso-C17) | cytoplasm | 2.7.8.8 | AYS47_RS02835 or WP_001122212.1 | -
isoheptadecanoyl-phosphatidylserine decarboxylase | proton + Phosphatidylserine (15-methyl-hexadecanoyl, iso-C17) -> Carbon dioxide + Phosphatidylethanolamine (15-methyl-hexadecanoyl, iso-C17) | cytoplasm | 4.1.1.65 | WP_000226181.1 | -
isoheptadecanoyl-glycerol-3-phosphate O-acyltransferase | Glycerol 3-phosphate + fa11coa, Iso-C17:0 CoA Isoheptadecanoyl-CoA -> 1-isoheptadecanoyl-sn-glycerol 3-phosphate (15-methyl-hexadecanoyl, iso-C17) + Coenzyme A | cytoplasm | 2.3.1.15 | WP_001877123.1 or (AYS47_RS00525 and AYS47_RS01980) | -
isohexadecanoyl-1-acylglycerol-3-phosphate O-acyltransferase | 1-isohexadecanoyl-sn-glycerol 3-phosphate (14-methyl-pentadecanoyl, iso-C16) + fa6coa,Iso-C16:0 CoA Isohexadecanoyl-CoA -> Coenzyme A + proton + 1,2-diisohexadecanoyl-sn-glycerol 3-phosphate (14-methyl-pentadecanoyl, iso-C16) | cytoplasm | 2.3.1.51 | AYS47_RS07545 or WP_000841252.1 | -
isohexadecanoyl-phosphatidate cytidylyltransferase | CTP + proton + 1,2-diisohexadecanoyl-sn-glycerol 3-phosphate (14-methyl-pentadecanoyl, iso-C16) -> CDP-1,2-diisohexadecanoylglycerol (14-methyl-pentadecanoyl, iso-C16) + Diphosphate | cytoplasm | 2.7.7.41 | WP_000656962.1 or AYS47_RS02055 | -
isohexadecanoyl-CDPdiacylglycerolsn-glycerol-3-phosphate 3-phosphatidyltransferase | CDP-1,2-diisohexadecanoylglycerol (14-methyl-pentadecanoyl, iso-C16) + Glycerol 3-phosphate -> CMP + proton + Phosphatidylglycerophosphate (14-methylpentadecanoyl, iso-C16) | cytoplasm | 2.7.8.5 | WP_001892874.1 or AYS47_RS03105 | -
isohexadecanoyl-Phosphatidylglycerophosphate phosphohydrolase | Water + Phosphatidylglycerophosphate (14-methylpentadecanoyl, iso-C16) -> Phosphatidylglycerol (14-methylpentadecanoyl, iso-C16) + hydrogenphosphate | cytoplasm | 3.1.3.27 | AYS47_RS05000 or WP_000357113.1 | -
isohexadecanoyl-CDPdiacylglycerol-serine O-phosphatidyltransferase | CDP-1,2-diisohexadecanoylglycerol (14-methyl-pentadecanoyl, iso-C16) + L-serine -> CMP + proton + Phosphatidylserine (14-methyl-pentadecanoyl, iso-C16) | cytoplasm | 2.7.8.8 | WP_001122212.1 or AYS47_RS02835 | -
isohexadecanoyl-phosphatidylserine decarboxylase | proton + Phosphatidylserine (14-methyl-pentadecanoyl, iso-C16) -> Carbon dioxide + Phosphatidylethanolamine (14-methyl-pentadecanoyl, iso-C16) | cytoplasm | 4.1.1.65 | WP_000226181.1 | -
isohexadecanoyl-glycerol-3-phosphate O-acyltransferase | Glycerol 3-phosphate + proton + fa6coa,Iso-C16:0 CoA Isohexadecanoyl-CoA -> 1-isohexadecanoyl-sn-glycerol 3-phosphate (14-methyl-pentadecanoyl, iso-C16) + Coenzyme A | cytoplasm | 2.3.1.15 | WP_001877123.1 or (AYS47_RS01980 and AYS47_RS00525) | -
anteisopentadecanoyl-1-acylglycerol-3-phosphate O-acyltransferase | 1-anteisopentadecanoyl-sn-glycerol 3-phosphate (12-methyl-tetradecanoyl, anteiso-C15) + fa4coa,Anteiso-C15:0 CoA Anteisopentadecanoyl-CoA -> Coenzyme A + proton + 1,2-dianteisopentadecanoyl-sn-glycerol 3-phosphate (12-methyl-tetradecanoyl, anteiso-C15) | cytoplasm | 2.3.1.51 | AYS47_RS07545 or WP_000841252.1 | -
anteisopentadecanoyl-phosphatidate cytidylyltransferase | CTP + proton + 1,2-dianteisopentadecanoyl-sn-glycerol 3-phosphate (12-methyl-tetradecanoyl, anteiso-C15) -> CDP-1,2-dianteisopentadecanoylglycerol (12-methyl-tetradecanoyl, anteiso-C15) + Diphosphate | cytoplasm | 2.7.7.41 | AYS47_RS02055 or WP_000656962.1 | -
anteisopentadecanoyl-CDPdiacylglycerolsn-glycerol-3-phosphate 3-phosphatidyltransferase | CDP-1,2-dianteisopentadecanoylglycerol (12-methyl-tetradecanoyl, anteiso-C15) + Glycerol 3-phosphate -> CMP + proton + Phosphatidylglycerophosphate (12-methyl-tetradecanoyl, anteiso-C15) | cytoplasm | 2.7.8.5 | WP_001892874.1 or AYS47_RS03105 | -
anteisopentadecanoyl-Phosphatidylglycerophosphate phosphohydrolase | Water + Phosphatidylglycerophosphate (12-methyl-tetradecanoyl, anteiso-C15) -> Phosphatidylglycerol (12-methyl-tetradecanoyl, anteiso-C15) + hydrogenphosphate | cytoplasm | 3.1.3.27 | WP_000357113.1 or AYS47_RS05000 | -
anteisopentadecanoyl-CDPdiacylglycerol-serine O-phosphatidyltransferase | CDP-1,2-dianteisopentadecanoylglycerol (12-methyl-tetradecanoyl, anteiso-C15) + L-serine -> CMP + proton + Phosphatidylserine (12-methyl-tetradecanoyl, anteiso-C15) | cytoplasm | 2.7.8.8 | AYS47_RS02835 or WP_001122212.1 | -
anteisopentadecanoyl-phosphatidylserine decarboxylase | proton + Phosphatidylserine (12-methyl-tetradecanoyl, anteiso-C15) -> Carbon dioxide + Phosphatidylethanolamine (12-methyl-tetradecanoyl, anteiso-C15) | cytoplasm | 4.1.1.65 | WP_000226181.1 | -
anteisopentadecanoyl-glycerol-3-phosphate O-acyltransferase | fa4coa,Anteiso-C15:0 CoA Anteisopentadecanoyl-CoA + Glycerol 3-phosphate + proton -> 1-anteisopentadecanoyl-sn-glycerol 3-phosphate (12-methyl-tetradecanoyl, anteiso-C15) + Coenzyme A | cytoplasm | 2.3.1.15 | WP_001877123.1 or (AYS47_RS01980 and AYS47_RS00525) | -
anteisoheptadecanoyl-1-acylglycerol-3-phosphate O-acyltransferase | 1-anteisoheptadecanoyl-sn-glycerol 3-phosphate (14-methyl-hexadecanoyl, anteiso-C17) + fa12coa,Anteiso-C17:0 CoA Anteisoheptadecanoyl-CoA -> Coenzyme A + 1,2-dianteisoheptadecanoyl-sn-glycerol 3-phosphate (14-methyl-hexadecanoyl, anteiso-C17) | cytoplasm | 2.3.1.51 | AYS47_RS07545 or WP_000841252.1 | -
anteisoheptadecanoyl-phosphatidate cytidylyltransferase | CTP + proton + 1,2-dianteisoheptadecanoyl-sn-glycerol 3-phosphate (14-methyl-hexadecanoyl, anteiso-C17) -> CDP-1,2-dianteisoheptadecanoylglycerol (14-methyl-hexadecanoyl, anteiso-C17) + Diphosphate | cytoplasm | 2.7.7.41 | WP_000656962.1 or AYS47_RS02055 | -
anteisoheptadecanoyl-CDPdiacylglycerolsn-glycerol-3-phosphate 3-phosphatidyltransferase | CDP-1,2-dianteisoheptadecanoylglycerol (14-methyl-hexadecanoyl, anteiso-C17) + Glycerol 3-phosphate -> CMP + proton + Phosphatidylglycerophosphate (14-methyl-hexadecanoyl, anteiso-C17) | cytoplasm | 2.7.8.5 | WP_001892874.1 or AYS47_RS03105 | -
anteisoheptadecanoyl-Phosphatidylglycerophosphate phosphohydrolase | Water + Phosphatidylglycerophosphate (14-methyl-hexadecanoyl, anteiso-C17) -> Phosphatidylglycerol (14-methyl-hexadecanoyl, anteiso-C17) + hydrogenphosphate | cytoplasm | 3.1.3.27 | AYS47_RS05000 or WP_000357113.1 | -
anteisoheptadecanoyl-CDPdiacylglycerol-serine O-phosphatidyltransferase | CDP-1,2-dianteisoheptadecanoylglycerol (14-methyl-hexadecanoyl, anteiso-C17) + L-serine -> CMP + proton + Phosphatidylserine (14-methyl-hexadecanoyl, anteiso-C17) | cytoplasm | 2.7.8.8 | WP_001122212.1 or AYS47_RS02835 | -
anteisoheptadecanoyl-phosphatidylserine decarboxylase | proton + Phosphatidylserine (14-methyl-hexadecanoyl, anteiso-C17) -> Carbon dioxide + Phosphatidylethanolamine (14-methyl-hexadecanoyl, anteiso-C17) | cytoplasm | 4.1.1.65 | WP_000226181.1 | -
anteisoheptadecanoyl-glycerol-3-phosphate O-acyltransferase | fa12coa,Anteiso-C17:0 CoA Anteisoheptadecanoyl-CoA + Glycerol 3-phosphate -> 1-anteisoheptadecanoyl-sn-glycerol 3-phosphate (14-methyl-hexadecanoyl, anteiso-C17) + Coenzyme A | cytoplasm | 2.3.1.15 | WP_001877123.1 or (AYS47_RS01980 and AYS47_RS00525) | -
N-Acyl-L-amino-acid amidohydrolase | N-Acyl-L-amino acid + Water <-> R total + proton + L-2-Amino acid | cytoplasm | - | WP_000340083.1 | -
6-carboxyhexanoate-CoA ligase | ATP + Coenzyme A + Pimelate -> AMP + Pimeloyl-CoA + Diphosphate | cytoplasm | 6.2.1.14 | - | -
Choline dehydrogenase (NADP) | Choline + Nicotinamide adenine dinucleotide phosphate <-> betaine aldehyde + proton + Nicotinamide adenine dinucleotide phosphate - reduced | cytoplasm | - | AYS47_RS00685 or AYS47_RS03355 | -
diacylglycerol kinase (n-C12:0) | 1,2-Diacyl-sn-glycerol (didodecanoyl, n-C12:0) + ATP -> ADP + proton + 1,2-didodecanoyl-sn-glycerol 3-phosphate | cytoplasm | 2.7.1.107 | AYS47_RS04815 or WP_001279221.1 | -
CDP-diacylglycerol synthetase (n-C12:0) | CTP + proton + 1,2-didodecanoyl-sn-glycerol 3-phosphate -> CDP-1,2-didodecanoylglycerol + Diphosphate | cytoplasm | 2.7.7.41 | AYS47_RS02055 or WP_000656962.1 | -
CDP-Diacylglycerol pyrophostatase (n-C12:0) | CDP-1,2-didodecanoylglycerol + Water -> CMP + 2 proton + 1,2-didodecanoyl-sn-glycerol 3-phosphate | cytoplasm | 3.6.1.26 | AYS47_RS05675 | -
Phosphatidylglycerol synthase (n-C12:0) | CDP-1,2-didodecanoylglycerol + Glycerol 3-phosphate -> CMP + proton + Phosphatidylglycerophosphate (didodecanoyl, n-C12:0) | cytoplasm | 2.7.8.5 | WP_001892874.1 or AYS47_RS03105 | -
phosphatidylglycerol phosphate phosphatase (n-C14:0) | Water + Phosphatidylglycerophosphate (didodecanoyl, n-C12:0) -> Phosphatidylglycerol (didodecanoyl, n-C12:0) + hydrogenphosphate | cytoplasm | 3.1.3.27 | WP_000357113.1 or AYS47_RS05000 | -
Phosphatidylserine syntase (n-C12:0) | CDP-1,2-didodecanoylglycerol + L-serine -> CMP + proton + phosphatidylserine (didodecanoyl, n-C12:0) | cytoplasm | 2.7.8.8 | AYS47_RS02835 or WP_001122212.1 | -
Phosphatidylserine decarboxylase (n-C12:0) | proton + phosphatidylserine (didodecanoyl, n-C12:0) -> Carbon dioxide + phosphatidylethanolamine (didodecanoyl, n-C12:0) | cytoplasm | 4.1.1.65 | WP_000226181.1 | -
diacylglycerol kinase (n-C14:0) | 1,2-Diacyl-sn-glycerol (ditetradecanoyl, n-C14:0) + ATP -> ADP + proton + 1,2-ditetradecanoyl-sn-glycerol 3-phosphate | cytoplasm | 2.7.1.107 | AYS47_RS04815 or WP_001279221.1 | -
diacylglycerol kinase (n-C14:1) | 1,2-Diacyl-sn-glycerol (ditetradec-7-enoyl, n-C14:1) + ATP -> ADP + proton + 1,2-ditetradec-7-enoyl-sn-glycerol 3-phosphate | cytoplasm | 2.7.1.107 | AYS47_RS04815 or WP_001279221.1 | -
CDP-diacylglycerol synthetase (n-C14:1) | CTP + proton + 1,2-ditetradec-7-enoyl-sn-glycerol 3-phosphate -> CDP-1,2-ditetradec-7-enoylglycerol + Diphosphate | cytoplasm | 2.7.7.41 | AYS47_RS02055 or WP_000656962.1 | -
CDP-Diacylglycerol pyrophostatase (n-C14:1) | CDP-1,2-ditetradec-7-enoylglycerol + Water -> CMP + 2 proton + 1,2-ditetradec-7-enoyl-sn-glycerol 3-phosphate | cytoplasm | 3.6.1.26 | AYS47_RS05675 | -
Phosphatidylglycerol synthase (n-C14:1) | CDP-1,2-ditetradec-7-enoylglycerol + Glycerol 3-phosphate -> CMP + proton + Phosphatidylglycerophosphate (ditetradec-7-enoyl, n-C14:1) | cytoplasm | 2.7.8.5 | WP_001892874.1 or AYS47_RS03105 | -
phosphatidylglycerol phosphate phosphatase (n-C14:1) | Water + Phosphatidylglycerophosphate (ditetradec-7-enoyl, n-C14:1) -> Phosphatidylglycerol (ditetradec-7-enoyl, n-C14:1) + hydrogenphosphate | cytoplasm | 3.1.3.27 | AYS47_RS05000 or WP_000357113.1 | -
Phosphatidylserine syntase (n-C14:1) | CDP-1,2-ditetradec-7-enoylglycerol + L-serine -> CMP + proton + phosphatidylserine (ditetradec-7-enoyl, n-C14:1) | cytoplasm | 2.7.8.8 | WP_001122212.1 or AYS47_RS02835 | -
Phosphatidylserine decarboxylase (n-C14:1) | proton + phosphatidylserine (ditetradec-7-enoyl, n-C14:1) -> Carbon dioxide + phosphatidylethanolamine (ditetradec-7-enoyl, n-C14:1) | cytoplasm | 4.1.1.65 | WP_000226181.1 | -
diacylglycerol kinase (n-C16:0) | 1,2-Diacyl-sn-glycerol (dihexadecanoyl, n-C16:0) + ATP -> ADP + proton + 1,2-dihexadecanoyl-sn-glycerol 3-phosphate | cytoplasm | 2.7.1.107 | WP_001279221.1 or AYS47_RS04815 | -
diacylglycerol kinase (n-C16:1) | 1,2-Diacyl-sn-glycerol (dihexadec-9-enoyl, n-C16:1) + ATP -> ADP + proton + 1,2-dihexadec-9-enoyl-sn-glycerol 3-phosphate | cytoplasm | 2.7.1.107 | WP_001279221.1 or AYS47_RS04815 | -
CDP-diacylglycerol synthetase (n-C16:1) | CTP + proton + 1,2-dihexadec-9-enoyl-sn-glycerol 3-phosphate -> CDP-1,2-dihexadec-9-enoylglycerol + Diphosphate | cytoplasm | 2.7.7.41 | WP_000656962.1 or AYS47_RS02055 | -
CDP-Diacylglycerol pyrophostatase (n-C16:1) | CDP-1,2-dihexadec-9-enoylglycerol + Water -> CMP + 2 proton + 1,2-dihexadec-9-enoyl-sn-glycerol 3-phosphate | cytoplasm | 3.6.1.26 | AYS47_RS05675 | -
Phosphatidylglycerol synthase (n-C16:1) | CDP-1,2-dihexadec-9-enoylglycerol + Glycerol 3-phosphate -> CMP + proton + Phosphatidylglycerophosphate (dihexadec-9-enoyl, n-C16:1) | cytoplasm | 2.7.8.5 | WP_001892874.1 or AYS47_RS03105 | -
phosphatidylglycerol phosphate phosphatase (n-C16:1) | Water + Phosphatidylglycerophosphate (dihexadec-9-enoyl, n-C16:1) -> Phosphatidylglycerol (dihexadec-9-enoyl, n-C16:1) + hydrogenphosphate | cytoplasm | 3.1.3.27 | AYS47_RS05000 or WP_000357113.1 | -
Phosphatidylserine syntase (n-C16:1) | CDP-1,2-dihexadec-9-enoylglycerol + L-serine -> CMP + proton + phosphatidylserine (dihexadec-9-enoyl, n-C16:1) | cytoplasm | 2.7.8.8 | AYS47_RS02835 or WP_001122212.1 | -
Phosphatidylserine decarboxylase (n-C16:1) | proton + phosphatidylserine (dihexadec-9-enoyl, n-C16:1) -> Carbon dioxide + phosphatidylethanolamine (dihexadec-9enoyl, n-C16:1) | cytoplasm | 4.1.1.65 | WP_000226181.1 | -
diacylglycerol kinase (n-C18:0) | 1,2-Diacyl-sn-glycerol (dioctadecanoyl, n-C18:0) + ATP -> ADP + proton + 1,2-dioctadecanoyl-sn-glycerol 3-phosphate | cytoplasm | 2.7.1.107 | WP_001279221.1 or AYS47_RS04815 | -
diacylglycerol kinase (n-C18:1) | 1,2-Diacyl-sn-glycerol (dioctadec-11-enoyl, n-C18:1) + ATP -> ADP + proton + 1,2-dioctadec-11-enoyl-sn-glycerol 3-phosphate | cytoplasm | 2.7.1.107 | AYS47_RS04815 or WP_001279221.1 | -
CDP-diacylglycerol synthetase (n-C18:1) | CTP + proton + 1,2-dioctadec-11-enoyl-sn-glycerol 3-phosphate -> CDP-1,2-dioctadec-11-enoylglycerol + Diphosphate | cytoplasm | 2.7.7.41 | WP_000656962.1 or AYS47_RS02055 | -
CDP-Diacylglycerol pyrophostatase (n-C18:1) | CDP-1,2-dioctadec-11-enoylglycerol + Water -> CMP + 2 proton + 1,2-dioctadec-11-enoyl-sn-glycerol 3-phosphate | cytoplasm | 3.6.1.26 | AYS47_RS05675 | -
Phosphatidylglycerol synthase (n-C18:1) | CDP-1,2-dioctadec-11-enoylglycerol + Glycerol 3-phosphate -> CMP + proton + Phosphatidylglycerophosphate (dioctadec-11-enoyl, n-C18:1) | cytoplasm | 2.7.8.5 | WP_001892874.1 or AYS47_RS03105 | -
phosphatidylglycerol phosphate phosphatase (n-C18:1) | Water + Phosphatidylglycerophosphate (dioctadec-11-enoyl, n-C18:1) -> Phosphatidylglycerol (dioctadec-11-enoyl, n-C18:1) + hydrogenphosphate | cytoplasm | 3.1.3.27 | AYS47_RS05000 or WP_000357113.1 | -
Phosphatidylserine syntase (n-C18:1) | CDP-1,2-dioctadec-11-enoylglycerol + L-serine -> CMP + proton + phosphatidylserine (dioctadec-11-enoyl, n-C18:1) | cytoplasm | 2.7.8.8 | AYS47_RS02835 or WP_001122212.1 | -
Phosphatidylserine decarboxylase (n-C18:1) | proton + phosphatidylserine (dioctadec-11-enoyl, n-C18:1) -> Carbon dioxide + phosphatidylethanolamine (dioctadec-11-enoyl, n-C18:1) | cytoplasm | 4.1.1.65 | WP_000226181.1 | -
Ethanolamine-Phosphate Cytidylyltransferase | (2-Aminoethyl)phosphonate + CTP + proton -> CMP-2-aminoethylphosphonate + Diphosphate | cytoplasm | 2.7.7.14 | AYS47_RS07485 | -
glycerol-3-phosphate acyltransferase (C12:0) | Dodecanoyl-ACP (n-C12:0ACP) + Glycerol 3-phosphate -> 1-acyl-sn-glycerol 3-phosphate(2-) + acyl carrier protein | cytoplasm | 2.3.1.15 | WP_001877123.1 or (AYS47_RS01980 and AYS47_RS00525) | -
1-tetradecanoyl-sn-glycerol 3-phosphate O-acyltransferase (n-C12:0) | 1-acyl-sn-glycerol 3-phosphate(2-) + Dodecanoyl-ACP (n-C12:0ACP) -> acyl carrier protein + 1,2-didodecanoyl-sn-glycerol 3-phosphate | cytoplasm | 2.3.1.51 | WP_000841252.1 or AYS47_RS07545 | -
glycerol-3-phosphate acyltransferase (C14:0) | Glycerol 3-phosphate + Myristoyl-ACP (n-C14:0ACP) -> 1-tetradecanoyl-sn-glycerol 3-phosphate + acyl carrier protein | cytoplasm | 2.3.1.15 | WP_001877123.1 or (AYS47_RS00525 and AYS47_RS01980) | -
1-tetradecanoyl-sn-glycerol 3-phosphate O-acyltransferase (n-C14:0) | 1-tetradecanoyl-sn-glycerol 3-phosphate + Myristoyl-ACP (n-C14:0ACP) -> acyl carrier protein + 1,2-ditetradecanoyl-sn-glycerol 3-phosphate | cytoplasm | 2.3.1.51 | WP_000841252.1 or AYS47_RS07545 | -
glycerol-3-phosphate acyltransferase (C14:1) | Glycerol 3-phosphate + cis-tetradec-7-enoyl-[acyl-carrier protein] (n-C14:1) -> 1-tetradec-7-enoyl-sn-glycerol 3-phosphate + acyl carrier protein | cytoplasm | 2.3.1.15 | WP_001877123.1 or (AYS47_RS00525 and AYS47_RS01980) | -
1-tetradec-7-enoyl-sn-glycerol 3-phosphate O-acyltransferase (n-C14:1) | 1-tetradec-7-enoyl-sn-glycerol 3-phosphate + cis-tetradec-7-enoyl-[acyl-carrier protein] (n-C14:1) -> acyl carrier protein + 1,2-ditetradec-7-enoyl-sn-glycerol 3-phosphate | cytoplasm | 2.3.1.51 | WP_000841252.1 or AYS47_RS07545 | -
glycerol-3-phosphate acyltransferase (C16:0) | Glycerol 3-phosphate + Palmitoyl-ACP (n-C16:0ACP) -> 1-hexadecanoyl-sn-glycerol 3-phosphate + acyl carrier protein | cytoplasm | 2.3.1.15 | WP_001877123.1 or (AYS47_RS00525 and AYS47_RS01980) | -
1-hexadecanoyl-sn-glycerol 3-phosphate O-acyltransferase (n-C16:0) | 1-hexadecanoyl-sn-glycerol 3-phosphate + Palmitoyl-ACP (n-C16:0ACP) -> acyl carrier protein + 1,2-dihexadecanoyl-sn-glycerol 3-phosphate | cytoplasm | 2.3.1.51 | WP_000841252.1 or AYS47_RS07545 | -
glycerol-3-phosphate acyltransferase (C16:1) | Glycerol 3-phosphate + cis-hexadec-9-enoyl-[acyl-carrier protein] (n-C16:1) -> 1-hexadec-9-enoyl-sn-glycerol 3-phosphate + acyl carrier protein | cytoplasm | 2.3.1.15 | WP_001877123.1 or (AYS47_RS00525 and AYS47_RS01980) | -
1-hexadec-7-enoyl-sn-glycerol 3-phosphate O-acyltransferase (n-C16:1) | 1-hexadec-9-enoyl-sn-glycerol 3-phosphate + cis-hexadec-9-enoyl-[acyl-carrier protein] (n-C16:1) -> acyl carrier protein + 1,2-dihexadec-9-enoyl-sn-glycerol 3-phosphate | cytoplasm | 2.3.1.51 | WP_000841252.1 or AYS47_RS07545 | -
glycerol-3-phosphate acyltransferase (C18:0) | Glycerol 3-phosphate + Octadecanoyl-ACP (n-C18:0ACP) -> 1-octadecanoyl-sn-glycerol 3-phosphate + acyl carrier protein | cytoplasm | 2.3.1.15 | WP_001877123.1 or (AYS47_RS01980 and AYS47_RS00525) | -
1-octadecanoyl-sn-glycerol 3-phosphate O-acyltransferase (n-C18:0) | 1-octadecanoyl-sn-glycerol 3-phosphate + Octadecanoyl-ACP (n-C18:0ACP) -> acyl carrier protein + 1,2-dioctadecanoyl-sn-glycerol 3-phosphate | cytoplasm | 2.3.1.51 | WP_000841252.1 or AYS47_RS07545 | -
glycerol-3-phosphate acyltransferase (C18:1) | Glycerol 3-phosphate + cis-octadec-11-enoyl-[acyl-carrier protein] (n-C18:1) -> 1-octadec-11-enoyl-sn-glycerol 3-phosphate + acyl carrier protein | cytoplasm | 2.3.1.15 | WP_001877123.1 or (AYS47_RS01980 and AYS47_RS00525) | -
1-octadec-7-enoyl-sn-glycerol 3-phosphate O-acyltransferase (n-C18:1) | 1-octadec-11-enoyl-sn-glycerol 3-phosphate + cis-octadec-11-enoyl-[acyl-carrier protein] (n-C18:1) -> acyl carrier protein + 1,2-dioctadec-11-enoyl-sn-glycerol 3-phosphate | cytoplasm | 2.3.1.51 | AYS47_RS07545 or WP_000841252.1 | -
Glycerol-3-Phosphate Dehydrogenase (NAD) | Glycerol 3-phosphate + Nicotinamide adenine dinucleotide <-> Dihydroxyacetone phosphate + proton + Nicotinamide adenine dinucleotide - reduced | cytoplasm | 1.1.1.94 | AYS47_RS06145 or AYS47_RS06145 | -
glycerol-3-phosphate dehydrogenase (NADP) | Glycerol 3-phosphate + Nicotinamide adenine dinucleotide phosphate -> Dihydroxyacetone phosphate + proton + Nicotinamide adenine dinucleotide phosphate - reduced | cytoplasm | 1.1.1.94 | AYS47_RS06145 or AYS47_RS06145 | -
Phosphatidylcholine:Sterol O-Acyltransferase | cholesterol + Phosphatidylcholine -> lysophosphatidylcholine + cholesterol ester | cytoplasm | 2.3.1.43 | WP_000491882.1 or AYS47_RS04330 | -
Lysolecithin 2,3-acylmutase | 2-Acyl-Sn-Glycero-3-Phosphocholine <-> lysophosphatidylcholine | cytoplasm | - | WP_000688456.1 or AYS47_RS01380 or AYS47_RS07165 | -
anteisoheptadecanoyl-Diacylglycerol kinase | 1,2-Dianteisoheptadecanoyl-sn-glycerol + ATP -> ADP + proton + 1,2-dianteisoheptadecanoyl-sn-glycerol 3-phosphate (14-methyl-hexadecanoyl, anteiso-C17) | cytoplasm | 2.7.1.107 | AYS47_RS04815 or WP_001279221.1 | -
anteisopentadecanoyl-Diacylglycerol kinase | 1,2-Dianteisopentadecanoyl-sn-glycerol + ATP -> ADP + proton + 1,2-dianteisopentadecanoyl-sn-glycerol 3-phosphate (12-methyl-tetradecanoyl, anteiso-C15) | cytoplasm | 2.7.1.107 | WP_001279221.1 or AYS47_RS04815 | -
isoheptadecanoyl-Diacylglycerol kinase | 1,2-Diisoheptadecanoyl-sn-glycerol + ATP -> ADP + proton + 1,2-diisoheptadecanoyl-sn-glycerol 3-phosphate (15-methyl-hexadecanoyl, iso-C17) | cytoplasm | 2.7.1.107 | AYS47_RS04815 or WP_001279221.1 | -
isohexadecanoyl-Diacylglycerol kinase | 1,2-Diisohexadecanoyl-sn-glycerol + ATP -> ADP + proton + 1,2-diisohexadecanoyl-sn-glycerol 3-phosphate (14-methyl-pentadecanoyl, iso-C16) | cytoplasm | 2.7.1.107 | AYS47_RS04815 or WP_001279221.1 | -
isopentadecanoyl-Diacylglycerol kinase | 1,2-Diisopentadecanoyl-sn-glycerol + ATP -> ADP + proton + 1,2-diisopentadecanoyl-sn-glycerol 3-phosphate (13-methyl-tetradecanoyl, iso-C15) | cytoplasm | 2.7.1.107 | WP_001279221.1 or AYS47_RS04815 | -
isotetradecanoyl-Diacylglycerol kinase | 1,2-Diisotetradecanoyl-sn-glycerol + ATP -> ADP + proton + 1,2-diisotetradecanoyl-sn-glycerol 3-phosphate (12-methyl-tridecanoyl, iso-C14) | cytoplasm | 2.7.1.107 | WP_001279221.1 or AYS47_RS04815 | -
CTP:N-methylethanolamine-phosphate cytidylyltransferase | N-methylethanolaminium phosphate(1-) + CTP + proton <-> CDP-N-methylethanolamine + Diphosphate | cytoplasm | - | AYS47_RS03090 | -
Phosphoethanolamine Cytidyltransferase | CTP + O-phosphonatoethanaminium(1-) + proton -> CDP-ethanolamine(1-) + Diphosphate | cytoplasm | 2.7.7.14 | AYS47_RS07485 | -
Alkyl Acylglycerol Phosphoethanolamine Transferase | 1-alkyl 2-acylglycerol + CDP-ethanolamine(1-) + proton -> 1-alkyl 2-acylglycerol 3-phosphoethanolamine + CMP + Water | cytoplasm | - | WP_000967122.1 or AYS47_RS03800 | -

Subsystem: Glycerophospholipid metabolism